Model Exported from COBRA Toolbox (davissineath/oncovirus-hpv): Ascorbate and aldarate metabolism
Organism: an organism or community that the file does not name
13 reactions and 14 genes.
The model file names no subsystems; reactions are grouped by the subsystem or pathway that their identifiers have in BiGG, VMH, KEGG or MetaCyc, so a group may be only a fragment of its pathway.

1. D-Glucuronolactone:NAD+ oxidoreductase, mitochondrial (GLACOm), EC 1.2.1.3
   D-glucurono-6,3-lactone + 2 H2O + NAD(1-) => D-glucarate(2-) + 3 H+ + NADH(2-)  (mitochondrion)
   Genes: HGNC:404 or HGNC:406 or HGNC:407

2. gluconolactonase, endoplasmic reticulum (GLNLASEer), EC 3.1.1.17, 3.1.1.25
   L-gulonate + H+ <=> L-gulono-1,4-lactone + H2O  (endoplasmic reticulum)

3. uronolactonase, endoplasmic reticulum (UROLACer), EC 3.1.1.19
   D-glucuronate + H+ <=> D-glucurono-6,3-lactone + H2O  (endoplasmic reticulum)

4. ascorbic acid oxidase (ASCBOX)
   L-ascorbate + 2 H+ + 2 superoxide => dehydroascorbide(1-) + 2 hydrogen peroxide  (cytoplasm)

5. L-Dehydroascorbate lactonohydrolase (DASCBH), EC 3.1.1.17
   dehydroascorbide(1-) + H2O => 2,3-diketogulonate  (cytoplasm)

6. 2,3-dioxo-L-gulonate decarboxylase (L-lyxonate-forming) (DOGULND1), EC 4.1.1.-
   2,3-diketogulonate + H2O => CO2 + L-lyxonate  (cytoplasm)

7. 2,3-dioxo-L-gulonate decarboxylase (L-xylonate-forming) (DOGULND2), EC 4.1.1.-
   2,3-diketogulonate + H2O => CO2 + L-xylonate  (cytoplasm)

8. 2,3-dioxo-L-gulonate:hydrogen peroxide oxireductase (DOGULNO1)
   2,3-diketogulonate + hydrogen peroxide => 2 H+ + oxalate(2-) + L-threonate  (cytoplasm)

9. 2,3-dioxo-L-gulonate:hydrogen peroxide oxireductase (DOGULNO2)
   2,3-diketogulonate + H2O => L-erythrulose + H+ + oxalate(2-)  (cytoplasm)

10. dehydroascorbate reductase (DASCBR)
   dehydroascorbide(1-) + H+ + NADPH(4-) => L-ascorbate + NADP(3-)  (cytoplasm)
   Genes: HGNC:16065 or HGNC:4330 or HGNC:13312

11. glucuronolactone reductase (GLRASE), EC 1.1.1.20
   L-gulono-1,4-lactone + NADP(3-) <=> D-glucurono-6,3-lactone + H+ + NADPH(4-)  (cytoplasm)

12. D-Glucuronolactone:NAD+ oxidoreductase (GLACO), EC 1.2.1.3
   D-glucurono-6,3-lactone + 2 H2O + NAD(1-) => D-glucarate(2-) + 3 H+ + NADH(2-)  (cytoplasm)
   Genes: HGNC:15472 or HGNC:402 or HGNC:403 or HGNC:405 or HGNC:409 or HGNC:410 or HGNC:411 or HGNC:412

13. Glutathione dehydrogenase (dehydroascorbate reductase) (GTHDH), EC 1.8.5.1
   dehydroascorbide(1-) + 2 glutathionate(1-) => L-ascorbate + glutathione disulfide(2-)  (cytoplasm)
   Genes: HGNC:4330 or HGNC:16065 or HGNC:16065

Genes: HGNC:16065, HGNC:4330, HGNC:13312, HGNC:15472, HGNC:402, HGNC:403, HGNC:405, HGNC:409, HGNC:410, HGNC:411, HGNC:412, HGNC:404, HGNC:406, HGNC:407